Pathway: Carbon metabolism - Synechococcus sp. CC9902
KEGG pathway sye01200
Organism: Synechococcus sp. CC9902 (Prokaryotes > Bacteria > Cyanobacteriota > Synechococcus)
The steps and any description are KEGG's general ones. This genome's genes are matched to them by orthology.
Class: Pathway map

[Reductive pentose phosphate cycle (Calvin cycle) (module M00165, complete in this genome)]
1) CO2 + D-Ribulose 1,5-bisphosphate => 3-Phospho-D-glycerate. D-Ribulose 1,5-bisphosphate + CO2 + H2O <=> 2 3-Phospho-D-glycerate (R00024, EC 4.1.1.39). Catalysed by ribulose-bisphosphate carboxylase large chain: Syncc9902_1614; ribulose-bisphosphate carboxylase small chain: Syncc9902_1613.
2) 3-Phospho-D-glycerate <=> 3-Phospho-D-glyceroyl phosphate. ATP + 3-Phospho-D-glycerate <=> ADP + 3-Phospho-D-glyceroyl phosphate (R01512, EC 2.7.2.3). Catalysed by phosphoglycerate kinase: Syncc9902_2143.
3) 3-Phospho-D-glyceroyl phosphate <=> D-Glyceraldehyde 3-phosphate. D-Glyceraldehyde 3-phosphate + Orthophosphate + NAD+ <=> 3-Phospho-D-glyceroyl phosphate + NADH + H+ (R01061, EC 1.2.1.12, 1.2.1.59). Catalysed by glyceraldehyde 3-phosphate dehydrogenase (phosphorylating): Syncc9902_1815; glyceraldehyde-3-phosphate dehydrogenase (NAD(P)+) (phosphorylating): Syncc9902_0026. Alternatively: D-Glyceraldehyde 3-phosphate + Orthophosphate + NADP+ <=> 3-Phospho-D-glyceroyl phosphate + NADPH + H+ (R01063, EC 1.2.1.59). Catalysed by glyceraldehyde-3-phosphate dehydrogenase (NAD(P)+) (phosphorylating): Syncc9902_0026.
4) D-Glyceraldehyde 3-phosphate <=> Glycerone phosphate (R01015, EC 5.3.1.1). Catalysed by triosephosphate isomerase (TIM): Syncc9902_0830.
5) D-Glyceraldehyde 3-phosphate + Glycerone phosphate <=> D-Fructose 1,6-bisphosphate. D-Fructose 1,6-bisphosphate <=> Glycerone phosphate + D-Glyceraldehyde 3-phosphate (R01068, EC 4.1.2.13). Catalysed by fructose-bisphosphate aldolase, class I: Syncc9902_0796; fructose-bisphosphate aldolase, class II: Syncc9902_0797.
6) D-Fructose 1,6-bisphosphate => D-Fructose 6-phosphate. D-Fructose 1,6-bisphosphate + H2O <=> D-Fructose 6-phosphate + Orthophosphate (R00762, EC 3.1.3.11). Catalysed by fructose-1,6-bisphosphatase II / sedoheptulose-1,7-bisphosphatase: Syncc9902_1229.
7) D-Fructose 6-phosphate + D-Glyceraldehyde 3-phosphate <=> D-Erythrose 4-phosphate + D-Xylulose 5-phosphate (R01067, EC 2.2.1.1). Catalysed by transketolase: Syncc9902_0168.
8) D-Erythrose 4-phosphate + Glycerone phosphate => Sedoheptulose 1,7-bisphosphate. Sedoheptulose 1,7-bisphosphate <=> Glycerone phosphate + D-Erythrose 4-phosphate (R01829, EC 4.1.2.13). Catalysed by fructose-bisphosphate aldolase, class I: Syncc9902_0796; fructose-bisphosphate aldolase, class II: Syncc9902_0797.
9) From the product of step 7: D-Erythrose 4-phosphate + D-Fructose 6-phosphate <=> Sedoheptulose 7-phosphate + D-Glyceraldehyde 3-phosphate. Sedoheptulose 7-phosphate + D-Glyceraldehyde 3-phosphate <=> D-Erythrose 4-phosphate + D-Fructose 6-phosphate (R08575, EC 2.2.1.2). Catalysed by transaldolase: Syncc9902_1653.
10) From the product of step 8: Sedoheptulose 1,7-bisphosphate => Sedoheptulose 7-phosphate. Sedoheptulose 1,7-bisphosphate + H2O <=> Sedoheptulose 7-phosphate + Orthophosphate (R01845, EC 3.1.3.11, 3.1.3.37). Catalysed by fructose-1,6-bisphosphatase II / sedoheptulose-1,7-bisphosphatase: Syncc9902_1229.
11) Sedoheptulose 7-phosphate + D-Glyceraldehyde 3-phosphate <=> D-Ribose 5-phosphate + D-Xylulose 5-phosphate (R01641, EC 2.2.1.1). Catalysed by transketolase: Syncc9902_0168.
12) D-Ribose 5-phosphate <=> D-Ribulose 5-phosphate (R01056, EC 5.3.1.6). Catalysed by ribose 5-phosphate isomerase A: Syncc9902_0601.
13) From the product of step 11: D-Xylulose 5-phosphate <=> D-Ribulose 5-phosphate. D-Ribulose 5-phosphate <=> D-Xylulose 5-phosphate (R01529, EC 5.1.3.1). Catalysed by ribulose-phosphate 3-epimerase: Syncc9902_1230.
14) D-Ribulose 5-phosphate => D-Ribulose 1,5-bisphosphate. ATP + D-Ribulose 5-phosphate <=> ADP + D-Ribulose 1,5-bisphosphate (R01523, EC 2.7.1.19). Catalysed by phosphoribulokinase: Syncc9902_0789.

[Pentose phosphate pathway (Pentose phosphate cycle) (module M00004, complete in this genome)]
1) beta-D-Glucose 6-phosphate => D-Glucono-1,5-lactone 6-phosphate. beta-D-Glucose 6-phosphate + NADP+ <=> D-Glucono-1,5-lactone 6-phosphate + NADPH + H+ (R02736, EC 1.1.1.363, 1.1.1.49). Catalysed by glucose-6-phosphate 1-dehydrogenase: Syncc9902_0748. Alternatively: beta-D-Glucose 6-phosphate + NAD+ <=> D-Glucono-1,5-lactone 6-phosphate + NADH + H+ (R10907, EC 1.1.1.363). Catalysed by glucose-6-phosphate 1-dehydrogenase: Syncc9902_0748.
2) D-Glucono-1,5-lactone 6-phosphate => 6-Phospho-D-gluconate. D-Glucono-1,5-lactone 6-phosphate + H2O <=> 6-Phospho-D-gluconate (R02035, EC 3.1.1.31). Catalysed by 6-phosphogluconolactonase: Syncc9902_1225.
3) 6-Phospho-D-gluconate => D-Ribulose 5-phosphate. 6-Phospho-D-gluconate + NADP+ <=> D-Ribulose 5-phosphate + CO2 + NADPH + H+ (R01528, EC 1.1.1.44). Catalysed by 6-phosphogluconate dehydrogenase: Syncc9902_1226. Alternatively: 6-Phospho-D-gluconate + NAD+ <=> D-Ribulose 5-phosphate + CO2 + NADH + H+ (R10221, EC 1.1.1.343). Catalysed by 6-phosphogluconate dehydrogenase: Syncc9902_1226.
4) D-Ribulose 5-phosphate <=> D-Xylulose 5-phosphate. Reaction R01529 (Syncc9902_1230), as in step 13 of module M00165.
5) From the product of step 3: D-Ribulose 5-phosphate <=> D-Ribose 5-phosphate. Reaction R01056 (Syncc9902_0601), as in step 12 of module M00165.
6) D-Ribose 5-phosphate + D-Xylulose 5-phosphate <=> Sedoheptulose 7-phosphate + D-Glyceraldehyde 3-phosphate. Reaction R01641 (Syncc9902_0168), as in step 11 of module M00165.
7) Sedoheptulose 7-phosphate + D-Glyceraldehyde 3-phosphate <=> D-Erythrose 4-phosphate + D-Fructose 6-phosphate. Reaction R08575 (Syncc9902_1653), as in step 9 of module M00165.
8) D-Erythrose 4-phosphate + D-Xylulose 5-phosphate <=> D-Fructose 6-phosphate + D-Glyceraldehyde 3-phosphate. Reaction R01067 (Syncc9902_0168), as in step 7 of module M00165.
9) D-Fructose 6-phosphate <=> alpha-D-Glucose 6-phosphate. alpha-D-Glucose 6-phosphate <=> D-Fructose 6-phosphate (R13199, EC 5.3.1.9). Catalysed by glucose-6-phosphate isomerase: Syncc9902_1105.
10) alpha-D-Glucose 6-phosphate <=> beta-D-Glucose 6-phosphate (R02739, EC 5.3.1.9). Catalysed by glucose-6-phosphate isomerase: Syncc9902_1105.

[Glycolysis, core module involving three-carbon compounds (module M00002, complete in this genome)]
1) Glycerone phosphate <=> D-Glyceraldehyde 3-phosphate. Reaction R01015 (Syncc9902_0830), as in step 4 of module M00165.
2) D-Glyceraldehyde 3-phosphate <=> 3-Phospho-D-glyceroyl phosphate. Reaction R01061 (Syncc9902_1815, Syncc9902_0026), as in step 3 of module M00165. Alternatively: Reaction R01063 (Syncc9902_0026), as in step 3 of module M00165.
3) 3-Phospho-D-glyceroyl phosphate <=> 3-Phospho-D-glycerate. Reaction R01512 (Syncc9902_2143), as in step 2 of module M00165.
4) 3-Phospho-D-glycerate <=> 2-Phospho-D-glycerate. 2-Phospho-D-glycerate <=> 3-Phospho-D-glycerate (R01518, EC 5.4.2.12). Catalysed by 2,3-bisphosphoglycerate-independent phosphoglycerate mutase: Syncc9902_0513.
5) 2-Phospho-D-glycerate <=> Phosphoenolpyruvate. 2-Phospho-D-glycerate <=> Phosphoenolpyruvate + H2O (R00658, EC 4.2.1.11). Catalysed by enolase 1/2/3: Syncc9902_2161.
6) Phosphoenolpyruvate => Pyruvate. ATP + Pyruvate <=> ADP + Phosphoenolpyruvate (R00200, EC 2.7.1.40). Catalysed by pyruvate kinase: Syncc9902_1063.

[Glycine cleavage system (module M00621, complete in this genome)]
1) Glycine + Lipoylprotein <=> [Protein]-S8-aminomethyldihydrolipoyllysine + CO2 (R03425, EC 1.4.4.2). Catalysed by glycine cleavage system P protein (glycine dehydrogenase): Syncc9902_2188.
2) [Protein]-S8-aminomethyldihydrolipoyllysine + Tetrahydrofolate <=> Dihydrolipoylprotein + 5,10-Methylenetetrahydrofolate + Ammonia (R04125, EC 2.1.2.10). Catalysed by glycine cleavage system T protein (aminomethyltransferase): Syncc9902_2232.
3) Dihydrolipoylprotein => Lipoylprotein. Dihydrolipoylprotein + NAD+ <=> Lipoylprotein + NADH + H+ (R03815, EC 1.8.1.4). Catalysed by dihydrolipoyl dehydrogenase: Syncc9902_1530.
4) From the substrate of step 2: Glycine + Tetrahydrofolate => Ammonia + 5,10-Methylenetetrahydrofolate. Glycine + Tetrahydrofolate + NAD+ <=> 5,10-Methylenetetrahydrofolate + Ammonia + CO2 + NADH + H+ (R01221, EC 1.4.1.27). Catalysed by glycine cleavage system P protein (glycine dehydrogenase): Syncc9902_2188; dihydrolipoyl dehydrogenase: Syncc9902_1530; glycine cleavage system T protein (aminomethyltransferase): Syncc9902_2232; glycine cleavage system H protein: Syncc9902_2189.

[Citrate cycle, first carbon oxidation, oxaloacetate => 2-oxoglutarate (module M00010, complete in this genome)]
1) Oxaloacetate + Acetyl-CoA <=> Citrate. Citrate + CoA <=> Acetyl-CoA + H2O + Oxaloacetate (R00351, EC 2.3.3.1). Catalysed by citrate synthase: Syncc9902_0279.
2) Citrate => Isocitrate. Citrate <=> cis-Aconitate + H2O (R01325, EC 4.2.1.3). Catalysed by aconitate hydratase 2 / 2-methylisocitrate dehydratase: Syncc9902_2296. Then: Isocitrate <=> cis-Aconitate + H2O (R01900, EC 4.2.1.3). Catalysed by aconitate hydratase 2 / 2-methylisocitrate dehydratase: Syncc9902_2296. Alternatively: Citrate <=> Isocitrate (R01324, EC 4.2.1.3). Catalysed by aconitate hydratase 2 / 2-methylisocitrate dehydratase: Syncc9902_2296.
3) Isocitrate => 2-Oxoglutarate. Isocitrate + NADP+ <=> Oxalosuccinate + NADPH + H+ (R01899, EC 1.1.1.42). Catalysed by isocitrate dehydrogenase: Syncc9902_0191. Then: Oxalosuccinate <=> 2-Oxoglutarate + CO2 (R00268, EC 1.1.1.42). Catalysed by isocitrate dehydrogenase: Syncc9902_0191. Alternatively: Isocitrate + NADP+ <=> 2-Oxoglutarate + CO2 + NADPH + H+ (R00267, EC 1.1.1.42). Catalysed by isocitrate dehydrogenase: Syncc9902_0191.

[Cysteine biosynthesis, serine => cysteine (module M00021, complete in this genome)]
1) L-Serine => O-Acetyl-L-serine. L-Serine + Acetyl-CoA <=> O-Acetyl-L-serine + CoA (R00586, EC 2.3.1.30). Catalysed by serine O-acetyltransferase: Syncc9902_0129.
2) O-Acetyl-L-serine + Hydrogen sulfide => L-Cysteine. O-Acetyl-L-serine + Hydrogen sulfide <=> L-Cysteine + Acetate (R00897, EC 2.5.1.47). Catalysed by cysteine synthase: Syncc9902_0325, Syncc9902_0664.

[Photorespiration (module M00532, partly present)]
1) D-Ribulose 1,5-bisphosphate => 2-Phosphoglycolate + 3-Phospho-D-glycerate. D-Ribulose 1,5-bisphosphate + Oxygen <=> 3-Phospho-D-glycerate + 2-Phosphoglycolate (R03140, EC 4.1.1.39). Catalysed by ribulose-bisphosphate carboxylase large chain: Syncc9902_1614; ribulose-bisphosphate carboxylase small chain: Syncc9902_1613.
2) 2-Phosphoglycolate => Glycolate. Reaction R01334. No gene is listed for this step.
3) Glycolate + Oxygen => Glyoxylate + Hydrogen peroxide. Reaction R00475. No gene is listed for this step.
4) Hydrogen peroxide => Oxygen. Reaction R00009. No gene is listed for this step.
5) From the product of step 3: Glyoxylate + L-Glutamate => 2-Oxoglutarate + Glycine. Glycine + 2-Oxoglutarate <=> Glyoxylate + L-Glutamate (R00372, EC 2.6.1.44). Catalysed by alanine-glyoxylate transaminase / serine-glyoxylate transaminase / serine-pyruvate transaminase: Syncc9902_1263.
- Alternative to step 5: Glyoxylate => Glycine. L-Alanine + Glyoxylate <=> Pyruvate + Glycine (R00369, EC 2.6.1.44). Catalysed by alanine-glyoxylate transaminase / serine-glyoxylate transaminase / serine-pyruvate transaminase: Syncc9902_1263.
6) Glycine => L-Serine. 5,10-Methylenetetrahydrofolate + Glycine + H2O <=> Tetrahydrofolate + L-Serine (R00945, EC 2.1.2.1). Catalysed by glycine hydroxymethyltransferase: Syncc9902_2091.
7) L-Serine + Glyoxylate <=> Hydroxypyruvate + Glycine (R00588, EC 2.6.1.45). Catalysed by alanine-glyoxylate transaminase / serine-glyoxylate transaminase / serine-pyruvate transaminase: Syncc9902_1263.
8) Hydroxypyruvate => D-Glycerate. Reaction R01388 or R01392. No gene is listed for this step.
9) D-Glycerate => 3-Phospho-D-glycerate. ATP + D-Glycerate <=> ADP + 3-Phospho-D-glycerate (R01514, EC 2.7.1.31). Catalysed by D-glycerate 3-kinase: Syncc9902_1154.
10) From the product of step 7: Glycine => Ammonia. Reaction R01221 (Syncc9902_2188, Syncc9902_1530, Syncc9902_2232, Syncc9902_2189), as in step 4 of module M00621.

[Citrate cycle (TCA cycle, Krebs cycle) (module M00009, partly present)]
1) Acetyl-CoA + Oxaloacetate <=> Citrate. Reaction R00351 (Syncc9902_0279), as in step 1 of module M00010.
2) Citrate => Isocitrate. Reaction R01325 (Syncc9902_2296), as in step 2 of module M00010. Then: Reaction R01900 (Syncc9902_2296), as in step 2 of module M00010. Alternatively: Reaction R01324 (Syncc9902_2296), as in step 2 of module M00010.
3) Isocitrate => 2-Oxoglutarate. Reaction R01899 (Syncc9902_0191), as in step 3 of module M00010. Then: Reaction R00268 (Syncc9902_0191), as in step 3 of module M00010. Alternatively: Reaction R00267 (Syncc9902_0191), as in step 3 of module M00010.
4) 2-Oxoglutarate + Enzyme N6-(lipoyl)lysine => [Dihydrolipoyllysine-residue succinyltransferase] S-succinyldihydrolipoyllysine. Reaction R00621 then R03316 or R01700. No gene is listed for this step.
5) [Dihydrolipoyllysine-residue succinyltransferase] S-succinyldihydrolipoyllysine => Succinyl-CoA + Enzyme N6-(dihydrolipoyl)lysine. Reaction R02570. No gene is listed for this step.
6) Enzyme N6-(dihydrolipoyl)lysine => Enzyme N6-(lipoyl)lysine. Enzyme N6-(dihydrolipoyl)lysine + NAD+ <=> Enzyme N6-(lipoyl)lysine + NADH + H+ (R07618, EC 1.8.1.4). Catalysed by dihydrolipoyl dehydrogenase: Syncc9902_1530.
7) Succinyl-CoA <=> Succinate. Reaction R00405 or R00432 or R00727 or R10343. No gene is listed for this step.
8) Succinate <=> Fumarate. Quinone + Succinate <=> Hydroquinone + Fumarate (R02164, EC 1.3.5.1). Catalysed by succinate dehydrogenase flavoprotein subunit: Syncc9902_0585; succinate dehydrogenase iron-sulfur subunit: Syncc9902_0584; succinate dehydrogenase cytochrome b subunit: Syncc9902_0586.
9) Fumarate <=> (S)-Malate. (S)-Malate <=> Fumarate + H2O (R01082, EC 4.2.1.2). Catalysed by fumarate hydratase, class II: Syncc9902_0628.
10) (S)-Malate => Oxaloacetate. (S)-Malate + Quinone <=> Oxaloacetate + Hydroquinone (R00361, EC 1.1.5.4). Catalysed by malate dehydrogenase (quinone): Syncc9902_1584.

[Further reactions]
- Acetyl-CoA => Malonyl-CoA. ATP + Acetyl-CoA + HCO3- <=> ADP + Orthophosphate + Malonyl-CoA (R00742, EC 6.4.1.2). Catalysed by acetyl-CoA carboxylase, biotin carboxylase subunit: Syncc9902_0421; acetyl-CoA carboxylase carboxyl transferase subunit alpha: Syncc9902_1633; acetyl-CoA carboxylase carboxyl transferase subunit beta: Syncc9902_0793; acetyl-CoA carboxylase biotin carboxyl carrier protein: Syncc9902_0030.
- Phosphoenolpyruvate => Oxaloacetate. Orthophosphate + Oxaloacetate <=> H2O + Phosphoenolpyruvate + CO2 (R00345, EC 4.1.1.31). Catalysed by phosphoenolpyruvate carboxylase: Syncc9902_1933.
- alpha-D-Glucose => alpha-D-Glucose 6-phosphate. ATP + alpha-D-Glucose <=> ADP + alpha-D-Glucose 6-phosphate (R01786, EC 2.7.1.2). Catalysed by glucokinase: Syncc9902_0933; glucokinase: Syncc9902_0926.
- Acetate => Acetyl-CoA. ATP + Acetate + CoA <=> AMP + Diphosphate + Acetyl-CoA (R00235, EC 6.2.1.1). Catalysed by acetyl-CoA synthetase: Syncc9902_1318.
- 10-Formyltetrahydrofolate => 5,10-Methenyltetrahydrofolate. 5,10-Methenyltetrahydrofolate + H2O <=> 10-Formyltetrahydrofolate + H+ (R01655, EC 3.5.4.9). Catalysed by methylenetetrahydrofolate dehydrogenase (NADP+) / methenyltetrahydrofolate cyclohydrolase: Syncc9902_0737.
- 5,10-Methenyltetrahydrofolate => 5,10-Methylenetetrahydrofolate. 5,10-Methylenetetrahydrofolate + NADP+ <=> 5,10-Methenyltetrahydrofolate + NADPH (R01220, EC 1.5.1.5). Catalysed by methylenetetrahydrofolate dehydrogenase (NADP+) / methenyltetrahydrofolate cyclohydrolase: Syncc9902_0737.
- 5,10-Methylenetetrahydrofolate => 5-Methyltetrahydrofolate. 5-Methyltetrahydrofolate + NAD+ <=> 5,10-Methylenetetrahydrofolate + NADH + H+ (R07168, EC 1.5.1.54). Catalysed by methylenetetrahydrofolate reductase (NADH): Syncc9902_0288.
- 2-Dehydro-3-deoxy-6-phospho-D-gluconate <=> D-Glyceraldehyde 3-phosphate + Pyruvate (R05605, EC 4.1.2.14). Catalysed by 2-dehydro-3-deoxyphosphogluconate aldolase / (4S)-4-hydroxy-2-oxoglutarate aldolase: Syncc9902_2042.
- 3-Phospho-D-glycerate => 3-Phosphonooxypyruvate. 3-Phospho-D-glycerate + NAD+ <=> 3-Phosphonooxypyruvate + NADH + H+ (R01513, EC 1.1.1.95). Catalysed by D-3-phosphoglycerate dehydrogenase / 2-oxoglutarate reductase: Syncc9902_0527.
- D-Ribose 5-phosphate <=> 5-Phospho-alpha-D-ribose 1-diphosphate. ATP + D-Ribose 5-phosphate <=> AMP + 5-Phospho-alpha-D-ribose 1-diphosphate (R01049, EC 2.7.6.1). Catalysed by ribose-phosphate pyrophosphokinase: Syncc9902_1371.
- (Z)-But-2-ene-1,2,3-tricarboxylate <=> (2S,3R)-3-Hydroxybutane-1,2,3-tricarboxylate. (2S,3R)-3-Hydroxybutane-1,2,3-tricarboxylate <=> (Z)-But-2-ene-1,2,3-tricarboxylate + H2O (R04425, EC 4.2.1.99). Catalysed by aconitate hydratase 2 / 2-methylisocitrate dehydratase: Syncc9902_2296.
- Pyruvate => Acetyl-CoA. Pyruvate + CoA + NAD+ <=> Acetyl-CoA + CO2 + NADH + H+ (R00209, EC 1.2.1.104). Catalysed by pyruvate dehydrogenase E1 component subunit alpha: Syncc9902_1519; pyruvate dehydrogenase E1 component subunit beta: Syncc9902_1280; dihydrolipoyl dehydrogenase: Syncc9902_1530; pyruvate dehydrogenase E2 component (dihydrolipoyllysine-residue acetyltransferase): Syncc9902_0662.
- 2-Oxoglutarate => Succinyl-CoA. 2-Oxoglutarate + CoA + NAD+ <=> Succinyl-CoA + CO2 + NADH + H+ (R08549, EC 1.2.1.105). Catalysed by dihydrolipoyl dehydrogenase: Syncc9902_1530.
- alpha-D-Glucose 6-phosphate <=> beta-D-Fructose 6-phosphate (R02740, EC 5.3.1.9). Catalysed by glucose-6-phosphate isomerase: Syncc9902_1105.
- L-Serine => Ammonia + Pyruvate. L-Serine <=> Pyruvate + Ammonia (R00220, EC 4.3.1.19). Catalysed by threonine dehydratase: Syncc9902_1068.

[Modules complete in this genome]
- Cysteine biosynthesis, serine => cysteine (M00021)
- Citrate cycle, first carbon oxidation, oxaloacetate => 2-oxoglutarate (M00010)
- Glycolysis, core module involving three-carbon compounds (M00002)
- Pentose phosphate pathway (Pentose phosphate cycle) (M00004)
- PRPP biosynthesis, ribose-5P => PRPP (M00005)
- Pentose phosphate pathway, oxidative phase, glucose-6P => ribulose-5P (M00006)
- Pentose phosphate pathway, non-oxidative phase, fructose-6P => ribose-5P (M00007)
- Glycine cleavage system (M00621)
- Pyruvate oxidation, pyruvate => acetyl-CoA (M00307)
- Reductive pentose phosphate cycle (Calvin cycle) (M00165)
